Cardiolipin Biosynthesis CL(i-13:0/a-17:0/a-13:0/i-12:0)[rac] (SMP0368172)

Organism: Homo sapiens
Category: Metabolite Pathway / Metabolic

Description:
Cardiolipin (CL) is an important component of the inner mitochondrial membrane where it constitutes about 20% of the total lipid composition. It is essential for the optimal function of numerous enzymes that are involved in mitochondrial energy metabolism (Wikipedia). Cardiolipin biosynthesis occurs mainly in the mitochondria, but there also exists an alternative synthesis route for CDP-diacylglycerol that takes place in the endoplasmic reticulum. This second route may supplement this pathway. All membrane-localized enzymes are coloured dark green in the image. First, dihydroxyacetone phosphate (or glycerone phosphate) from glycolysis is used by the cytosolic enzyme glycerol-3-phosphate dehydrogenase [NAD(+)] to synthesize sn-glycerol 3-phosphate. Second, the mitochondrial outer membrane enzyme glycerol-3-phosphate acyltransferase esterifies an acyl-group to the sn-1 position of sn-glycerol 3-phosphate to form 1-acyl-sn-glycerol 3-phosphate (lysophosphatidic acid or LPA). Third, the enzyme 1-acyl-sn-glycerol-3-phosphate acyltransferase converts LPA into phosphatidic acid (PA or 1,2-diacyl-sn-glycerol 3-phosphate) by esterifying an acyl-group to the sn-2 position of the glycerol backbone. PA is then transferred to the inner mitochondrial membrane to continue cardiolipin synthesis. Fourth, magnesium-dependent phosphatidate cytidylyltransferase catalyzes the conversion of PA into CDP-diacylglycerol. Fifth, CDP-diacylglycerol--glycerol-3-phosphate 3-phosphatidyltransferase synthesizes phosphatidylglycerophosphate (PGP). Sixth, phosphatidylglycerophosphatase and protein-tyrosine phosphatase dephosphorylates PGP to form phosphatidylglycerol (PG). Last, cardiolipin synthase catalyzes the synthesis of cardiolipin by transferring a phosphatidyl group from a second CDP-diacylglycerol to PG. It requires a divalent metal cation cofactor.

Reactions among these elements:
1. Dihydroxyacetone phosphate + NADH => Glycerol 3-phosphate + NAD; catalyst: Glycerol-3-phosphate dehydrogenase [NAD(+)], cytoplasmic (GPD1)
2. Isotridecanoyl-CoA + Glycerol 3-phosphate => Coenzyme A + LysoPA(i-13:0/0:0); catalyst: Glycerol-3-phosphate acyltransferase (GPAM)
3. LysoPA(i-13:0/0:0) + Anteisoheptadecanoyl-CoA => PA(i-13:0/a-17:0) + Coenzyme A; catalyst: 1-Acyl-sn-glycerol-3-phosphate acyltransferase epsilon (AGPAT5)
4. Cytidine triphosphate + PA(i-13:0/a-17:0) => Pyrophosphate + CDP-DG(i-13:0/a-17:0); catalyst: Phosphatidate cytidylyltransferase 2 (CDS2)
5. CDP-DG(i-13:0/a-17:0) + Glycerol 3-phosphate => PGP(i-13:0/a-17:0) + Cytidine monophosphate; catalyst: CDP-diacylglycerol--glycerol-3-phosphate 3-phosphatidyltransferase, mitochondrial (PGS1)

Proteins:
Glycerol-3-phosphate dehydrogenase [NAD(+)], cytoplasmic (GPD1, P21695); 1-Acyl-sn-glycerol-3-phosphate acyltransferase epsilon (AGPAT5, Q9NUQ2); Phosphatidate cytidylyltransferase 2 (CDS2, O95674); CDP-diacylglycerol--glycerol-3-phosphate 3-phosphatidyltransferase, mitochondrial (PGS1, Q32NB8); Phosphatidylglycerophosphatase and protein-tyrosine phosphatase 1 (PTPMT1, Q8WUK0); Cardiolipin synthase (CRLS1, Q9UJA2); Glycerol-3-phosphate acyltransferase

Genes in the diagram:
GPAM

Metabolites:
Anteisoheptadecanoyl-CoA; CDP-DG(a-13:0/i-12:0); CDP-DG(i-13:0/a-17:0); Coenzyme A; Cytidine monophosphate; Cytidine triphosphate; Dihydroxyacetone phosphate; Glycerol 3-phosphate; Hydrogen Ion; Isotridecanoyl-CoA; LysoPA(i-13:0/0:0); NAD; NADH; PA(i-13:0/a-17:0); PG(16:0/16:0); PGP(i-13:0/a-17:0); Phosphate; Pyrophosphate; Water

References:
PMID 16678169, PMID 21173190, PMID 22409430, PMID 16460752, PMID 24549054, PMID 7772607, PMID 14702039, PMID 17974005